One subsystem of Lactobacillus plantarum strain I08 (Tjmoutinho/Lactobacillus), a genome-scale metabolic model of Lactiplantibacillus plantarum: 3 reactions and 5 genes.
The model file names no subsystems; reactions are grouped by the subsystem or pathway that their identifiers have in BiGG, VMH, KEGG or MetaCyc, so a group may be only a fragment of its pathway.

1. ATP:D-fructose-6-phosphate 1-phosphotransferase, EC 2.7.1.11
   ATP + D-fructose-6-phosphate ⇌ ADP + H+ + D-fructose-1,6-bisphosphate  (cytosol)
   Genes: 1590_._340_._peg_._1148 or (1590_._340_._peg_._1547 or 1590_._340_._peg_._1650)

2. D-Fructose-1,6-bisphosphate 1-phosphohydrolase, EC 3.1.3.11
   H2O + D-fructose-1,6-bisphosphate → Phosphate + D-fructose-6-phosphate  (cytosol)
   Genes: 1590_._340_._peg_._2693

3. D-fructose-1,6-bisphosphate D-glyceraldehyde-3-phosphate-lyase (glycerone-phosphate-forming), EC 4.1.2.13
   D-fructose-1,6-bisphosphate ⇌ Glycerone-phosphate + Glyceraldehyde3-phosphate  (cytosol)
   Genes: 1590_._340_._peg_._512

Genes: 1590_._340_._peg_._1148, 1590_._340_._peg_._1547, 1590_._340_._peg_._1650, 1590_._340_._peg_._2693, 1590_._340_._peg_._512

Subsystem: Methane metabolism